One subsystem of AGORA2 Escherichia coli KTE229, a genome-scale metabolic model of Escherichia coli KTE229, version 2.01: 34 reactions and 43 genes.

1. 2-Aryl-2-methylmalonate carboxy-lyase
   2-Aryl-2-methylmalonate + H+ <=> 2-Arylpropionate + CO2  (cytosol)
   Genes: A17W_RS18220 or WP_001283509.1

2. alcophosphamide:NAD+ oxidoreductase
   Aldophosphamide + H+ + NADH <=> Alcophosphamide + NAD+  (cytosol)
   Genes: WP_000234743.1 or A17W_RS10090 or A17W_RS03790 or A17W_RS00770 or A17W_RS07655 or WP_001058819.1 or WP_000135343.1 or A17W_RS05225 or A17W_RS11535 or WP_001468551.1 or WP_000645197.1 or A17W_RS23035

3. 2-carboxybenzaldehyde dehydrogenase
   H2O + NAD+ + o-Formylbenzoic acid <=> 2 H+ + NADH + Phthalate  (cytosol)
   Genes: WP_000799949.1 or A17W_RS12345 or WP_001289178.1

4. Cyclohexylamine:oxygen oxidoreductase (deaminating)
   Cyclohexylamine + H2O + O2 => Cyclohexanone + Hydrogen peroxide + Ammonium  (cytosol)
   Genes: A17W_RS17345 or WP_001094478.1

5. cis-3-Chloro-2-propene-1-ol:NAD+ oxidoreductase
   cis-3-Chloro-2-propene-1-ol + NAD+ <=> cis-3-Chloroallyl aldehyde + H+ + NADH  (cytosol)
   Genes: WP_000645197.1 or A17W_RS23035 or WP_001468551.1 or WP_001058819.1 or A17W_RS05225 or WP_000135343.1 or A17W_RS11535 or A17W_RS10090 or WP_000234743.1 or A17W_RS00770 or A17W_RS07655 or A17W_RS03790

6. Cephalosporin-C acetylhdrolase
   Cephalosporin C + H2O <=> Acetate + Deacetylcephalosporin C + H+  (cytosol)
   Genes: WP_001298606.1

7. Malonyl-CoA:3,4-dichloroaniline N-malonyltransferase
   3,4-Dichloroaniline + Malonyl-CoA <=> N-(3,4-Dichlorophenyl)-malonamate + CoA  (cytosol)
   Genes: A17W_RS23105 or WP_000187876.1

8. Dichloromethane chloride-lyase (chloride-hydrolysing)
   Dichloromethane + H2O <=> 2 Hydrochloric Acid + formaldehyde  (cytosol)
   Genes: A17W_RS14160 or A17W_RS10515 or WP_000281691.1

9. formaldehyde:NAD+ oxidoreductase (mycothiol-formylating)
   formaldehyde + Mycothiol + NAD+ <=> H+ + NADH + S-Formylmycothiol  (cytosol)
   Genes: A17W_RS12345 or WP_000799949.1 or WP_001289178.1

10. 5,6-dihydro-5-fluorouracil amidohydrolase
   5,6-Dihydro-5-fluorouracil + H2O <=> alpha-Fluoro-beta-ureidopropionic acid + H+  (cytosol)
   Genes: A17W_RS20735 or A17W_RS08215

11. 5-deoxy-5-fluorocytidine aminohydrolase
   5-Deoxy-5-fluorocytidine + H2O + H+ <=> 5-Deoxy-5-fluorouridine + Ammonium  (cytosol)
   Genes: A17W_RS04325

12. N-Formimino-L-aspartate iminohydrolase
   H2O + N-Formimino-L-aspartate <=> N-Formyl-L-aspartate + Ammonium  (cytosol)
   Genes: A17W_RS04395

13. ATP:5-fluorodeoxyuridine 5-phosphotransferase
   5-Fluorodeoxyuridine + ATP <=> 5-Fluorodeoxyuridine monophosphate + ADP  (cytosol)
   Genes: WP_001173653.1

14. ATP:5-fluorouridine 5-phosphotransferase
   5-Fluorouridine + ATP <=> 5-Fluorouridine monophosphate + ADP  (cytosol)
   Genes: WP_000808350.1 or A17W_RS15900

15. 5-fluorouridine monophosphate:diphosphate phospho-alpha-D-ribosyl-transferase
   5-Fluorouracil + H+ + 5-Phospho-alpha-D-ribose 1-diphosphate <=> 5-Fluorouridine monophosphate + Diphosphate  (cytosol)
   Genes: A17W_RS18730 or WP_000334221.1

16. ATP:guanidinoethyyl-methyl-phosphate phosphotransferase
   ATP + Guanidinoethyl methyl phosphate <=> ADP + H+ + N-Phosphoguanidinoethyl methyl phosphate  (cytosol)
   Genes: WP_001296288.1 or A17W_RS17700

17. 4-Hydroxybenzoylformate carboxy-lyase
   4-Hydroxybenzoylformate + H+ <=> 4-Hydroxybenzaldehyde (iJN746) + CO2  (cytosol)
   Genes: A17W_RS0124085

18. Trichloroethanol:NAD+ Oxidoreductase, EC 1.1.1.1
   Chloral Hydrate + H+ + NADH => Trichloroethanol + H2O + NAD+  (cytosol)
   Genes: WP_001468551.1 or WP_000645197.1 or A17W_RS23035 or A17W_RS10090 or WP_000234743.1 or A17W_RS00770 or A17W_RS07655 or A17W_RS03790 or WP_001058819.1 or WP_000135343.1 or A17W_RS05225 or A17W_RS11535

19. 4-Hydroxymethylsalicylaldehyde: NAD+ Oxidoreductase
   2-Hydroxy-4-hydroxymethyl-benzaldehyde + H2O + NAD+ <=> 4-Hydroxymethylsalicylate + 2 H+ + NADH  (cytosol)
   Genes: WP_001289178.1 or A17W_RS12345 or WP_000799949.1

20. 1-Hydroxy-2-naphthaldehyde: NAD+ Oxidoreductase
   1-Hydroxy-2-naphthaldehyde + H2O + NAD+ <=> 1-Hydroxy-2-naphthoate + 2 H+ + NADH  (cytosol)
   Genes: A17W_RS12345 or WP_000799949.1 or WP_001289178.1

21. 2-hydroxy-6-oxocyclohexane-1-carbonyl-CoA hydrolase (decyclizing)
   6-Oxo-2-hydroxycyclohexane-1-carboxyl-CoA + H2O <=> 3-Hydroxypimelyl-CoA + H+  (cytosol)
   Genes: A17W_RS05145 or A17W_RS19500

22. 4-hydroxy-5-phenyltetrahydro-1,3-oxazin-2-one:NAD+ oxidoreductase
   4-Hydroxy-5-phenyltetrahydro-1,3-oxazin-2-one + NAD+ <=> 5-Phenyl-1,3-oxazinane-2,4-dione + H+ + NADH  (cytosol)
   Genes: WP_000135343.1 or A17W_RS05225 or A17W_RS11535 or WP_001058819.1 or A17W_RS03790 or A17W_RS00770 or A17W_RS07655 or A17W_RS10090 or WP_000234743.1 or A17W_RS23035 or WP_000645197.1 or WP_001468551.1

23. 3-Isopropylbut-3-enoyl-CoA thioesterase
   3-Isopropylbut-3-enoyl-CoA + H2O <=> 3-Isopropylbut-3-enoic acid + CoA + 2 H+  (cytosol)
   Genes: A17W_RS19500 or A17W_RS05145

24. 2-Ketocyclohexane-1-carboxyl-CoA Hydrolase
   2-Oxocyclohexane-1-carbonyl-CoA + H2O <=> 2 H+ + Pimeloyl-CoA  (cytosol)
   Genes: A17W_RS19500 or A17W_RS05145

25. ATP:5-methyldeoxycytidine-5-phosphate phosphotransferase
   ATP + Deoxy-5-methylcytidylate <=> 5-Methyldeoxycytidine diphosphate + ADP  (cytosol)
   Genes: WP_000224573.1

26. 3-Methylsalicylaldehyde: NAD+ Oxidoreductase
   H2O + 2-Hydroxy-3-methylbenzaldehyde + NAD+ <=> 3-Methylsalicylate + 2 H+ + NADH  (cytosol)
   Genes: WP_001289178.1 or WP_000799949.1 or A17W_RS12345

27. 1-Naphthaldehyde: NAD+ Oxidoreductase
   1-Naphthaldehyde + H2O + NAD+ <=> alpha-Naphthoic acid + 2 H+ + NADH  (cytosol)
   Genes: WP_000799949.1 or A17W_RS12345 or WP_001289178.1

28. 2-Naphthaldehyde: NAD+ Oxidoreductase
   2-Naphthaldehyde + H2O + NAD+ <=> beta-Naphthoic acid + 2 H+ + NADH  (cytosol)
   Genes: WP_001289178.1 or A17W_RS12345 or WP_000799949.1

29. Penicillin hydrolase
   H2O + Penicillin <=> H+ + Penicilloic acid  (cytosol)
   Genes: A17W_RS20735 or A17W_RS08215

30. Penicillin G Hydrolase
   H2O + Penicillin G => Benzylpenicilloic acid + H+  (cytosol)
   Genes: A17W_RS20735 or A17W_RS08215

31. 2-phenyl-1,3-propanediol monocarbamate:NAD+ oxidoreductase
   2-Phenyl-1,3-propanediol monocarbamate + NAD+ <=> 3-Carbamoyl-2-phenylpropionaldehyde + H+ + NADH  (cytosol)
   Genes: A17W_RS03790 or A17W_RS00770 or A17W_RS07655 or A17W_RS10090 or WP_000234743.1 or WP_000135343.1 or A17W_RS05225 or A17W_RS11535 or WP_001058819.1 or WP_001468551.1 or A17W_RS23035 or WP_000645197.1

32. trans-3-Chloro-2-propene-1-ol:NAD+ oxidoreductase
   NAD+ + trans-3-Chloro-2-propene-1-ol <=> H+ + NADH + trans-3-Chloroallyl aldehyde  (cytosol)
   Genes: A17W_RS05225 or WP_000135343.1 or A17W_RS11535 or WP_001058819.1 or A17W_RS07655 or A17W_RS00770 or A17W_RS03790 or WP_000234743.1 or A17W_RS10090 or A17W_RS23035 or WP_000645197.1 or WP_001468551.1

33. 6-thioinosine 5-monophosphate:NAD+ oxidoreductase
   6-Thioinosine 5-monophosphate + H2O + NAD+ <=> 6-Thioxanthine 5-monophosphate + H+ + NADH  (cytosol)
   Genes: WP_001296289.1

34. ATP:viomycin O-phosphotransferase
   ATP + Viomycin <=> ADP + H+ + O-Phosphoviomycin  (cytosol)
   Genes: A17W_RS09200 or WP_000002899.1

Subsystem: Xenobiotics metabolism